Lactobacillus backii strain TMW 1.1991 (Tjmoutinho/Lactobacillus): Alanine, aspartate and glutamate metabolism
Organism: Loigolactobacillus backii
11 reactions and 14 genes.
The model file names no subsystems; reactions are grouped by the subsystem or pathway that their identifiers have in BiGG, VMH, KEGG or MetaCyc, so a group may be only a fragment of its pathway.

1. Succinate-semialdehyde:NADP+ oxidoreductase, EC 1.2.1.16, 1.2.1.79
   H2O + NADP + 4-Oxobutanoate => NADPH + Succinate + 2 H+  (cytosol)
   Genes: 375175_._21_._peg_._1380 or 375175_._21_._peg_._646

2. N-Acetyl-L-aspartate amidohydrolase, EC 3.5.1.15
   H2O + N-Acetyl-L-aspartate <=> Acetate + L-Aspartate  (cytosol)
   Genes: 375175_._21_._peg_._1445 or 375175_._21_._peg_._1446

3. L-Aspartate:2-oxoglutarate aminotransferase, EC 2.6.1.1
   2-Oxoglutarate + L-Aspartate <=> L-Glutamate + Oxaloacetate  (cytosol)
   Genes: 375175_._21_._peg_._1586 or 375175_._21_._peg_._1712 or 375175_._21_._peg_._866 or 375175_._21_._peg_._880

4. L-Glutamate:ammonia ligase (ADP-forming), EC 6.3.1.2
   ATP + NH3 + L-Glutamate => ADP + Phosphate + L-Glutamine + H+  (cytosol)
   Genes: 375175_._21_._peg_._638

5. L-aspartate:L-glutamine amido-ligase (AMP-forming), EC 6.3.5.4
   H2O + ATP + L-Aspartate + L-Glutamine => PPi + AMP + L-Glutamate + 2 H+ + L-Asparagine  (cytosol)

6. L-Glutamate:NADP+ oxidoreductase (deaminating), EC 1.4.1.3, 1.4.1.4
   H2O + NADP + L-Glutamate <=> NADPH + NH3 + 2-Oxoglutarate + H+  (cytosol)
   Genes: 375175_._21_._peg_._219

7. L-Asparagine amidohydrolase, EC 3.5.1.1, 3.5.1.38
   H2O + L-Asparagine => NH3 + L-Aspartate  (cytosol)
   Genes: 375175_._21_._peg_._441

8. L-Citrulline:L-aspartate ligase (AMP-forming), EC 6.3.4.5
   ATP + L-Aspartate + Citrulline <=> PPi + AMP + 2 H+ + L-Argininosuccinate  (cytosol)
   Genes: 375175_._21_._peg_._1294

9. 2-(Nomega-L-arginino)succinate arginine-lyase (fumarate-forming), EC 4.3.2.1
   L-Argininosuccinate <=> L-Arginine + Fumarate  (cytosol)
   Genes: 375175_._21_._peg_._1293

10. Succinate-semialdehyde:NAD+ oxidoreductase, EC 1.2.1.16, 1.2.1.24
   H2O + NAD + 4-Oxobutanoate => NADH + Succinate + 2 H+  (cytosol)
   Genes: 375175_._21_._peg_._1380 or 375175_._21_._peg_._646

11. Carbon-dioxide:ammonia ligase (ADP-forming,carbamate-phosphorylating), EC 6.3.4.16, 6.3.4.16-
   H2O + 2 ATP + CO2 + NH3 <=> 2 ADP + Phosphate + 3 H+ + Carbamoylphosphate  (cytosol)
   Genes: 375175_._21_._peg_._1554